Glycine, serine and threonine metabolism in Gardnerella vaginalis
Subsystem of 2702.176 (emmamglass/Gardnerella_Pangenome), a genome-scale metabolic model of Gardnerella vaginalis. It holds 11 reactions and 12 genes.
The model file names no subsystems; reactions are grouped by the subsystem or pathway that their identifiers have in BiGG, VMH, KEGG or MetaCyc, so a group may be only a fragment of its pathway.
Identifiers like rsq:Rsph17025_3177 are KEGG genes, often of other species, which seem to stand in for this genome's matching genes.

1. R09800, EC 3.5.4.44
   Ectoine + H2O <-> (2S)-2-acetamido-4-aminobutanoate  (cytosol)
   Genes: rsq:Rsph17025_3177

2. Aspartate Kinase, EC 2.7.2.4
   L-Aspartate + ATP <-> 4-Phospho-L-aspartate + ADP  (cytosol)
   Genes: blo:BL0493 or gvg:HMPREF0421_20042

3. Aspartate-Semialdehyde Dehydrogenase, EC 1.2.1.11
   NADPH + H+ + 4-Phospho-L-aspartate <-> L-Aspartate4-semialdehyde + NADP + Phosphate  (cytosol)
   Genes: kci:CKCE_0405 or gvh:HMPREF9231_1322

4. Homoserine Dehydrogenase, EC 1.1.1.3
   L-Homoserine + NAD <-> NADH + H+ + L-Aspartate4-semialdehyde  (cytosol)
   Genes: gvg:HMPREF0421_20315

5. Homoserine Dehydrogenase, EC 1.1.1.3
   NADP + L-Homoserine <-> NADPH + H+ + L-Aspartate4-semialdehyde  (cytosol)
   Genes: gvg:HMPREF0421_20315

6. L-O-Phosphoserine phosphohydrolase, EC 3.1.3.3
   phosphoserine + H2O -> Phosphate + L-Serine  (cytosol)
   Genes: gvh:HMPREF9231_0776

7. L-Serine Ammonia-Lyase, EC 4.2.1.13, 4.3.1.17, 4.3.1.19
   L-Serine -> NH3 + Pyruvate  (cytosol)
   Genes: gvg:HMPREF0421_20456

8. L-Serine Hydro-Lyase (Adding Homocysteine; L-Cystathionine-Forming), EC 4.2.1.22
   L-Serine + Homocysteine <-> (2R)-2-azaniumyl-4-{[(2R)-2-azaniumyl-2-carboxylatoethyl]sulfanyl}butanoate + H2O  (cytosol)

9. ATP:L-homoserine O-phosphotransferase, EC 2.7.1.39
   ATP + L-Homoserine -> ADP + H+ + O-Phospho-L-homoserine  (cytosol)
   Genes: gvh:HMPREF9231_1240 or gvg:HMPREF0421_20507

10. O-Phospho-L-homoserine phospho-lyase (adding water), EC 4.2.3.1, 4.2.99.2
   O-Phospho-L-homoserine + H2O -> L-Threonine + Phosphate  (cytosol)
   Genes: gvh:HMPREF9231_0704

11. Creatine amidinohydrolase, EC 3.5.3.3
   Creatine + H2O -> Urea + Sarcosine  (cytosol)
   Genes: bph:Bphy_6284

Genes: gvh:HMPREF9231_0704, rsq:Rsph17025_3177, blo:BL0493, gvg:HMPREF0421_20042, kci:CKCE_0405, gvh:HMPREF9231_1322, gvg:HMPREF0421_20456, gvg:HMPREF0421_20315, gvh:HMPREF9231_0776, gvh:HMPREF9231_1240, gvg:HMPREF0421_20507, bph:Bphy_6284